SRR9222324.asm1 (Gibbons-Lab/2021_microbiome_course_data): Iron uptake and metabolism
Organism: an organism or community that the file does not name
6 reactions and 1 gene.
The model file names no subsystems; reactions are grouped by the subsystem or pathway that their identifiers have in BiGG, VMH, KEGG or MetaCyc, so a group may be only a fragment of its pathway.

1. Carboxymycobactin secretion  to periplasm (CMCBTFtpp)
   Carboxymycobactin T (R=8 carbon, final carbon is carboxyl group) [cytosol] + H+ [periplasm] -> Carboxymycobactin T (R=8 carbon, final carbon is carboxyl group) [periplasm] + H+ [cytosol]

2. Carboxymycobactin secretion  to extracellular (CMCBTFtex)
   Carboxymycobactin T (R=8 carbon, final carbon is carboxyl group) [periplasm] + H+ [periplasm] -> Carboxymycobactin T (R=8 carbon, final carbon is carboxyl group) [extracellular space] + H+ [cytosol]

3. Ferrypioverdine  Pputida specific  Ton dependent transport (FE3PYOVD2tonex)
   Ferrypyoverdine P putida KT2440 specific [extracellular space] + H+ [periplasm] -> Ferrypyoverdine P putida KT2440 specific [periplasm] + H+ [cytosol]

4. Ferrypyoverdine  dissociation reduction  Pputida specific (FE3PYOVDDR2)
   2 Ferrypyoverdine P putida KT2440 specific + Reduced pyrroloquinoline-quinone <-> 2 Fe2+ + 2 H+ + Pyrroloquinoline-quinone + 2 Pyoverdine P putida specific  (periplasm)

5. Pyoverdine export system (PYOVD2tex)
   ATP [cytosol] + H2O [cytosol] + Pyoverdine P putida specific [periplasm] -> ADP [cytosol] + H+ [cytosol] + Phosphate [cytosol] + Pyoverdine P putida specific [extracellular space]
   Genes: k141_34_36

6. Ferripyoverdine complex formation  P putida KT2440 specific (FE3PYOVDL2)
   Iron (Fe3+) + Pyoverdine P putida specific <-> Ferrypyoverdine P putida KT2440 specific  (extracellular space)
   Genes: none (spontaneous)